Cardiolipin Biosynthesis CL(a-13:0/a-17:0/i-13:0/i-22:0) (SMP0044429, PW045333)

Organism: Homo sapiens
Category: Disease

Description
Cardiolipin (CL) is an important component of the inner mitochondrial membrane where it constitutes about 20% of the total lipid composition. It is essential for the optimal function of numerous enzymes that are involved in mitochondrial energy metabolism. (Wikipedia) Cardiolipin biosynthesis occurs mainly in the mitochondria, but there also exists an alternative synthesis route for CDP-diacylglycerol that takes place in the endoplasmic reticulum. This second route may supplement this pathway. All membrane-localized enzymes are coloured dark green in the image. First, dihydroxyacetone phosphate (or glycerone phosphate) from glycolysis is used by the cytosolic enzyme glycerol-3-phosphate dehydrogenase [NAD(+)] to synthesize sn-glycerol 3-phosphate. Second, the mitochondrial outer membrane enzyme glycerol-3-phosphate acyltransferase esterifies an acyl-group to the sn-1 position of sn-glycerol 3-phosphate to form 1-acyl-sn-glycerol 3-phosphate (lysophosphatidic acid or LPA). Third, the enzyme 1-acyl-sn-glycerol-3-phosphate acyltransferase converts LPA into phosphatidic acid (PA or 1,2-diacyl-sn-glycerol 3-phosphate) by esterifying an acyl-group to the sn-2 position of the glycerol backbone. PA is then transferred to the inner mitochondrial membrane to continue cardiolipin synthesis. Fourth, magnesium-dependent phosphatidate cytidylyltransferase catalyzes the conversion of PA into CDP-diacylglycerol. Fifth, CDP-diacylglycerol--glycerol-3-phosphate 3-phosphatidyltransferase synthesizes phosphatidylglycerophosphate (PGP). Sixth, phosphatidylglycerophosphatase and protein-tyrosine phosphatase dephosphorylates PGP to form phosphatidylglycerol (PG). Last, cardiolipin synthase catalyzes the synthesis of cardiolipin by transferring a phosphatidyl group from a second CDP-diacylglycerol to PG. It requires a divalent metal cation cofactor. Newly synthesized cardiolipins undergo remodeling, a process carried out by the enzyme tafazzin. A mutated tafazzin gene disrupts this post-synthetic remodeling and causes Barth syndrome (BTHS), an X-linked human disease (PMID: 16973164). BTHS patients seem to lack acyl specificity and consequently, many potential cardiolipin species can exist (PMID: 16226238).

Reactions
1. NADH + Dihydroxyacetone phosphate + Hydrogen Ion => NAD + Glycerol 3-phosphate; enzyme: Glycerol-3-phosphate dehydrogenase [NAD(+)], cytoplasmic (GPD1)
2. Anteisotridecanoyl-CoA + Glycerol 3-phosphate => Coenzyme A + LPA(a-13:0/0:0); enzyme: Glycerol-3-phosphate acyltransferase 1, mitochondrial (GPAM)
3. Anteisoheptadecanoyl-CoA + LPA(a-13:0/0:0) => Coenzyme A + PA(a-13:0/a-17:0); enzyme: 1-acyl-sn-glycerol-3-phosphate acyltransferase epsilon (AGPAT5)
4. Cytidine triphosphate + PA(a-13:0/a-17:0) => CDP-DG(a-13:0/a-17:0) + Pyrophosphate; enzyme: Phosphatidate cytidylyltransferase 2 (CDS2); EC 2.7.7.41
5. CDP-DG(a-13:0/a-17:0) + Glycerol 3-phosphate => Cytidine monophosphate + PGP(a-13:0/a-17:0); enzyme: CDP-diacylglycerol--glycerol-3-phosphate 3-phosphatidyltransferase, mitochondrial (PGS1); EC 2.7.8.5
6. Water + PGP(a-13:0/a-17:0) => PG(a-13:0/a-17:0) + Phosphate; enzyme: Phosphatidylglycerophosphatase and protein-tyrosine phosphatase 1 (PTPMT1)
7. PG(a-13:0/a-17:0) + CDP-DG(i-13:0/i-22:0) => Cytidine monophosphate + CL(a-13:0/a-17:0/i-13:0/i-22:0); enzyme: Cardiolipin synthase (CRLS1)

Linked pathways
Glycolysis via Dihydroxyacetone phosphate

Proteins
Phosphatidate cytidylyltransferase 2 (CDS2, O95674); Cardiolipin synthase (CRLS1, Q9UJA2); CDP-diacylglycerol--glycerol-3-phosphate 3-phosphatidyltransferase, mitochondrial (PGS1, Q32NB8); Glycerol-3-phosphate acyltransferase 1, mitochondrial (GPAM, Q9HCL2); Glycerol-3-phosphate dehydrogenase [NAD(+)], cytoplasmic (GPD1, P21695); Phosphatidylglycerophosphatase and protein-tyrosine phosphatase 1 (PTPMT1, Q8WUK0); 1-acyl-sn-glycerol-3-phosphate acyltransferase epsilon (AGPAT5, Q9NUQ2)

Metabolites
Anteisoheptadecanoyl-CoA; Anteisotridecanoyl-CoA; CDP-DG(a-13:0/a-17:0); CDP-DG(i-13:0/i-22:0); CL(a-13:0/a-17:0/i-13:0/i-22:0); Coenzyme A; Cytidine monophosphate; Cytidine triphosphate; Dihydroxyacetone phosphate; Glycerol 3-phosphate; Hydrogen Ion; LPA(a-13:0/0:0); NAD; NADH; PA(a-13:0/a-17:0); PG(a-13:0/a-17:0); PGP(a-13:0/a-17:0); Phosphate; Pyrophosphate; Water

References
PMID 16678169, PMID 21173190, PMID 22409430, PMID 18238778, PMID 16460752, PMID 24549054, PMID 7772607, PMID 14702039, PMID 17974005